One subsystem of Lactobacillus reuteri strain 609l (Tjmoutinho/Lactobacillus), a genome-scale metabolic model of Limosilactobacillus reuteri: 7 reactions and 10 genes.
The model file names no subsystems; reactions are grouped by the subsystem or pathway that their identifiers have in BiGG, VMH, KEGG or MetaCyc, so a group may be only a fragment of its pathway.

1. dTTP:alpha-D-glucose-1-phosphate thymidylyltransferase, EC 2.7.7.24
   Glucose-1-phosphate + TTP <-> PPi + dTDPglucose  (cytosol)
   Genes: 1598_._317_._peg_._1622 or 1598_._317_._peg_._1950

2. dTDPglucose 4,6-hydro-lyase, EC 4.2.1.46
   dTDPglucose -> H2O + dTDP-4-oxo-6-deoxy-D-glucose  (cytosol)
   Genes: 1598_._317_._peg_._1624

3. dTDP-4-dehydro-6-deoxy-D-glucose 3,5-epimerase, EC 5.1.3.13
   dTDP-4-oxo-6-deoxy-D-glucose <-> dTDP-4-oxo-L-rhamnose  (cytosol)
   Genes: 1598_._317_._peg_._1623

4. dTDP-6-deoxy-L-mannose:NADP+ 4-oxidoreductase, EC 1.1.1.133
   NADP + dTDP-rhamnose <-> NADPH + H+ + dTDP-4-oxo-L-rhamnose  (cytosol)
   Genes: (1598_._317_._peg_._1625 or 1598_._317_._peg_._993) or (1598_._317_._peg_._1625 or 1598_._317_._peg_._993)

5. 1D-myo-Inositol 3-phosphate phosphohydrolase, EC 3.1.3.25
   H2O + Inositol 3-phosphate -> Phosphate + L-Inositol  (cytosol)
   Genes: 1598_._317_._peg_._318

6. ATP:streptomycin 6-phosphotransferase, EC 2.7.1.72
   ATP + Streptomycin <-> ADP + Streptomycin 6-phosphate  (cytosol)
   Genes: 1598_._317_._peg_._1697 or 1598_._317_._peg_._249

7. ATP:D-glucose 6-phosphotransferase, EC 2.7.1.1, 2.7.1.2
   ATP + D-Glucose <-> ADP + H+ + D-glucose-6-phosphate  (cytosol)
   Genes: 1598_._317_._peg_._1421

Subsystem: Streptomycin biosynthesis